Metabolic pathways - Actinomyces urogenitalis (part 2 of 5)
KEGG pathway auo01100
Organism: Actinomyces urogenitalis (Prokaryotes > Bacteria > Actinomycetota > Actinomyces)
The steps and any description are KEGG's general ones. This genome's genes are matched to them by orthology.
Only part of this genome's gene assignments is listed here.

Coenzyme A biosynthesis, pantothenate => CoA (module M00120, complete in this genome):
2. D-4'-Phosphopantothenate <=> (R)-4'-Phosphopantothenoyl-L-cysteine. CTP + D-4'-Phosphopantothenate + L-Cysteine <=> CMP + Diphosphate + (R)-4'-Phosphopantothenoyl-L-cysteine (R04231, EC 6.3.2.5). Catalysed by phosphopantothenoylcysteine decarboxylase / phosphopantothenate---cysteine ligase: coaBC (R3I39_08570).
3. (R)-4'-Phosphopantothenoyl-L-cysteine <=> Pantetheine 4'-phosphate. (R)-4'-Phosphopantothenoyl-L-cysteine <=> Pantetheine 4'-phosphate + CO2 (R03269, EC 4.1.1.36). Catalysed by phosphopantothenoylcysteine decarboxylase / phosphopantothenate---cysteine ligase: coaBC.
4. Pantetheine 4'-phosphate <=> Dephospho-CoA. ATP + Pantetheine 4'-phosphate <=> Diphosphate + Dephospho-CoA (R03035, EC 2.7.7.3). Catalysed by pantetheine-phosphate adenylyltransferase: coaD (R3I39_07110).
5. Dephospho-CoA <=> CoA. ATP + Dephospho-CoA <=> ADP + CoA (R00130, EC 2.7.1.24). Catalysed by dephospho-CoA kinase: coaE (R3I39_08080).

Adenine ribonucleotide biosynthesis, IMP => ADP,ATP (module M00049, complete in this genome):
1. IMP <=> N6-(1,2-Dicarboxyethyl)-AMP. GTP + IMP + L-Aspartate <=> GDP + Orthophosphate + N6-(1,2-Dicarboxyethyl)-AMP (R01135, EC 6.3.4.4). Catalysed by adenylosuccinate synthase: R3I39_01530.
2. N6-(1,2-Dicarboxyethyl)-AMP <=> AMP. N6-(1,2-Dicarboxyethyl)-AMP <=> Fumarate + AMP (R01083, EC 4.3.2.2). Catalysed by adenylosuccinate lyase: purB.
3. AMP <=> ADP. ATP + AMP <=> 2 ADP (R00127, EC 2.7.4.3). Catalysed by adenylate kinase: R3I39_00195.
4. ADP <=> ATP. ATP + NDP <=> ADP + Nucleoside triphosphate (R00331, EC 2.7.4.6). Catalysed by nucleoside-diphosphate kinase: ndk.

C1-unit interconversion, prokaryotes (module M00140, complete in this genome):
1. Tetrahydrofolate <=> 5,10-Methylenetetrahydrofolate. 5,10-Methylenetetrahydrofolate + Glycine + H2O <=> Tetrahydrofolate + L-Serine (R00945, EC 2.1.2.1). Catalysed by glycine hydroxymethyltransferase: glyA (R3I39_10850).
2. 5,10-Methylenetetrahydrofolate <=> 5,10-Methenyltetrahydrofolate. 5,10-Methylenetetrahydrofolate + NADP+ <=> 5,10-Methenyltetrahydrofolate + NADPH (R01220, EC 1.5.1.5). Catalysed by methylenetetrahydrofolate dehydrogenase (NADP+) / methenyltetrahydrofolate cyclohydrolase: R3I39_10845.
3. 5,10-Methenyltetrahydrofolate <=> 10-Formyltetrahydrofolate. 5,10-Methenyltetrahydrofolate + H2O <=> 10-Formyltetrahydrofolate + H+ (R01655, EC 3.5.4.9). Catalysed by methylenetetrahydrofolate dehydrogenase (NADP+) / methenyltetrahydrofolate cyclohydrolase: R3I39_10845.
4. 10-Formyltetrahydrofolate <=> Tetrahydrofolate. Tetrahydrofolate + Formate + ATP <=> ADP + Orthophosphate + 10-Formyltetrahydrofolate (R00943, EC 6.3.4.3). Catalysed by formate--tetrahydrofolate ligase: R3I39_06870.

UDP-Glc biosynthesis, Glc => UDP-Glc (module M00549, complete in this genome):
1. alpha-D-Glucose <=> alpha-D-Glucose 6-phosphate. Reaction R01786 (R3I39_01850, R3I39_06540), as in step 1 of module M00001. Alternatively: Reaction R02189 (R3I39_00155, R3I39_07230), as in step 1 of module M00001.
2. alpha-D-Glucose 6-phosphate <=> D-Glucose 1-phosphate. D-Glucose 1-phosphate <=> alpha-D-Glucose 6-phosphate (R00959, EC 5.4.2.2). Catalysed by phosphoglucomutase: pgm (R3I39_03060).
3. D-Glucose 1-phosphate <=> UDP-glucose. UTP + D-Glucose 1-phosphate <=> Diphosphate + UDP-glucose (R00289, EC 2.7.7.9). Catalysed by UTP--glucose-1-phosphate uridylyltransferase: R3I39_08120.

Glycine cleavage system (module M00621, complete in this genome):
1. Glycine + Lipoylprotein <=> [Protein]-S8-aminomethyldihydrolipoyllysine + CO2 (R03425, EC 1.4.4.2). Catalysed by glycine cleavage system P protein (glycine dehydrogenase): gcvP (R3I39_06890).
2. [Protein]-S8-aminomethyldihydrolipoyllysine + Tetrahydrofolate <=> Dihydrolipoylprotein + 5,10-Methylenetetrahydrofolate + Ammonia (R04125, EC 2.1.2.10). Catalysed by glycine cleavage system T protein (aminomethyltransferase): R3I39_06885.
3. Dihydrolipoylprotein <=> Lipoylprotein. Dihydrolipoylprotein + NAD+ <=> Lipoylprotein + NADH + H+ (R03815, EC 1.8.1.4). Catalysed by dihydrolipoyl dehydrogenase: lpdA.
4. From the substrate of step 2: Glycine + Tetrahydrofolate <=> Ammonia + 5,10-Methylenetetrahydrofolate. Glycine + Tetrahydrofolate + NAD+ <=> 5,10-Methylenetetrahydrofolate + Ammonia + CO2 + NADH + H+ (R01221, EC 1.4.1.27). Catalysed by glycine cleavage system P protein (glycine dehydrogenase): gcvP; dihydrolipoyl dehydrogenase: lpdA; glycine cleavage system T protein (aminomethyltransferase): R3I39_06885; glycine cleavage system H protein: gcvH (R3I39_06880).

Leucine biosynthesis, 2-oxoisovalerate => 2-oxoisocaproate (module M00432, complete in this genome):
1. 3-Methyl-2-oxobutanoic acid + Acetyl-CoA <=> alpha-Isopropylmalate. alpha-Isopropylmalate + CoA <=> Acetyl-CoA + 3-Methyl-2-oxobutanoic acid + H2O (R01213, EC 2.3.3.13). Catalysed by 2-isopropylmalate synthase: cimA (R3I39_06295), leuA (R3I39_07550).
2. alpha-Isopropylmalate => (2R,3S)-3-Isopropylmalate. alpha-Isopropylmalate <=> 2-Isopropylmaleate + H2O (R03968, EC 4.2.1.33). Catalysed by 3-isopropylmalate/(R)-2-methylmalate dehydratase large subunit: leuC (R3I39_07040); 3-isopropylmalate/(R)-2-methylmalate dehydratase small subunit: leuD (R3I39_07045). Then: (2R,3S)-3-Isopropylmalate <=> 2-Isopropylmaleate + H2O (R04001, EC 4.2.1.33). Catalysed by 3-isopropylmalate/(R)-2-methylmalate dehydratase large subunit: leuC; 3-isopropylmalate/(R)-2-methylmalate dehydratase small subunit: leuD.
3. (2R,3S)-3-Isopropylmalate <=> 4-Methyl-2-oxopentanoate. (2R,3S)-3-Isopropylmalate + NAD+ <=> (2S)-2-Isopropyl-3-oxosuccinate + NADH + H+ (R04426, EC 1.1.1.85). Catalysed by 3-isopropylmalate dehydrogenase: R3I39_06285. Then: 4-Methyl-2-oxopentanoate + CO2 <=> (2S)-2-Isopropyl-3-oxosuccinate (R01652). Non-enzymatic.

dTDP-L-Rha biosynthesis, Glc-1P => dTDP-L-Rha (module M00793, complete in this genome):
1. D-Glucose 1-phosphate <=> dTDP-glucose. dTTP + D-Glucose 1-phosphate <=> Diphosphate + dTDP-glucose (R02328, EC 2.7.7.24). Catalysed by glucose-1-phosphate thymidylyltransferase: R3I39_04310, rfbA (R3I39_04800).
2. dTDP-glucose <=> dTDP-4-oxo-6-deoxy-D-glucose. dTDP-glucose <=> dTDP-4-oxo-6-deoxy-D-glucose + H2O (R06513, EC 4.2.1.46). Catalysed by dTDP-glucose 4,6-dehydratase: rfbB (R3I39_04685).
3. dTDP-4-oxo-6-deoxy-D-glucose <=> dTDP-4-dehydro-beta-L-rhamnose (R06514, EC 5.1.3.13). Catalysed by dTDP-4-dehydrorhamnose 3,5-epimerase/reductase: R3I39_04740.
4. dTDP-4-dehydro-beta-L-rhamnose <=> dTDP-L-rhamnose. dTDP-L-rhamnose + NADP+ <=> dTDP-4-dehydro-beta-L-rhamnose + NADPH + H+ (R02777, EC 1.1.1.133). Catalysed by dTDP-4-dehydrorhamnose 3,5-epimerase/reductase: R3I39_04740.

Lipoic acid biosynthesis, plants and bacteria, octanoyl-ACP => dihydrolipoyl-E2/H (module M00881, complete in this genome):
1. Octanoyl-[acp] <=> [Lipoyl-carrier protein E2]-N6-octanoyl-L-lysine. Octanoyl-[acp] + Lipoyl-carrier protein E2 <=> [Lipoyl-carrier protein E2]-N6-octanoyl-L-lysine + Acyl-carrier protein (R12427, EC 2.3.1.181). Catalysed by lipoyl(octanoyl) transferase: lipB (R3I39_08970).
2. [Lipoyl-carrier protein E2]-N6-octanoyl-L-lysine <=> Enzyme N6-(dihydrolipoyl)lysine. [Lipoyl-carrier protein E2]-N6-octanoyl-L-lysine + [Fe-S] cluster scaffold protein carrying a [4Fe-4S]2+ cluster + 2 S-Adenosyl-L-methionine + 2 Reduced [2Fe-2S] ferredoxin + 8 H+ <=> Enzyme N6-(dihydrolipoyl)lysine + [Fe-S] cluster scaffold protein + 2 Hydrogen sulfide + 4 Fe2+ + 2 L-Methionine + 2 5'-Deoxyadenosine + 2 Oxidized [2Fe-2S] ferredoxin (R12423, EC 2.8.1.8). Catalysed by lipoyl synthase: lipA (R3I39_08975).
3. From the substrate of step 1: Octanoyl-[acp] <=> [Glycine cleavage system H]-N6-octanoyl-L-lysine. Octanoyl-[acp] + Glycine cleavage system H <=> [Glycine cleavage system H]-N6-octanoyl-L-lysine + Acyl-carrier protein (R12428, EC 2.3.1.181). Catalysed by lipoyl(octanoyl) transferase: lipB.
4. [Glycine cleavage system H]-N6-octanoyl-L-lysine <=> Dihydrolipoylprotein. [Glycine cleavage system H]-N6-octanoyl-L-lysine + [Fe-S] cluster scaffold protein carrying a [4Fe-4S]2+ cluster + 2 S-Adenosyl-L-methionine + 2 Reduced [2Fe-2S] ferredoxin + 8 H+ <=> Dihydrolipoylprotein + [Fe-S] cluster scaffold protein + 2 Hydrogen sulfide + 4 Fe2+ + 2 L-Methionine + 2 5'-Deoxyadenosine + 2 Oxidized [2Fe-2S] ferredoxin (R12424, EC 2.8.1.8). Catalysed by lipoyl synthase: lipA.

Serine biosynthesis, glycerate-3P => serine (module M00020, complete in this genome):
1. 3-Phospho-D-glycerate <=> 3-Phosphonooxypyruvate. 3-Phospho-D-glycerate + NAD+ <=> 3-Phosphonooxypyruvate + NADH + H+ (R01513, EC 1.1.1.95). Catalysed by D-3-phosphoglycerate dehydrogenase / 2-oxoglutarate reductase: R3I39_02590.
2. 3-Phosphonooxypyruvate <=> O-Phospho-L-serine. O-Phospho-L-serine + 2-Oxoglutarate <=> 3-Phosphonooxypyruvate + L-Glutamate (R04173, EC 2.6.1.52). Catalysed by phosphoserine aminotransferase: serC (R3I39_02595).
3. O-Phospho-L-serine <=> L-Serine. O-Phospho-L-serine + H2O <=> L-Serine + Orthophosphate (R00582, EC 3.1.3.3). Catalysed by phosphoserine phosphatase: serB (R3I39_07625).

Proline biosynthesis, glutamate => proline (module M00015, complete in this genome):
1. L-Glutamate <=> L-Glutamyl 5-phosphate. ATP + L-Glutamate <=> ADP + L-Glutamyl 5-phosphate (R00239, EC 2.7.2.11). Catalysed by glutamate 5-kinase: proB (R3I39_07185).
2. L-Glutamyl 5-phosphate <=> L-Glutamate 5-semialdehyde. L-Glutamate 5-semialdehyde + Orthophosphate + NADP+ <=> L-Glutamyl 5-phosphate + NADPH + H+ (R03313, EC 1.2.1.41). Catalysed by glutamate-5-semialdehyde dehydrogenase: R3I39_07190.
3. L-Glutamate 5-semialdehyde <=> (S)-1-Pyrroline-5-carboxylate. L-Glutamate 5-semialdehyde <=> (S)-1-Pyrroline-5-carboxylate + H2O (R03314). Non-enzymatic.
4. (S)-1-Pyrroline-5-carboxylate <=> L-Proline. L-Proline + NADP+ <=> (S)-1-Pyrroline-5-carboxylate + NADPH + H+ (R01251, EC 1.5.1.2). Catalysed by pyrroline-5-carboxylate reductase: proC (R3I39_10345).

Arginine biosynthesis, ornithine => arginine (module M00844, complete in this genome):
1. Carbamoyl phosphate + L-Ornithine <=> L-Citrulline. Carbamoyl phosphate + L-Ornithine <=> Orthophosphate + L-Citrulline (R01398, EC 2.1.3.3). Catalysed by ornithine carbamoyltransferase: argF (R3I39_04335).
2. L-Citrulline + L-Aspartate <=> N-(L-Arginino)succinate. ATP + L-Citrulline + L-Aspartate <=> AMP + Diphosphate + N-(L-Arginino)succinate (R01954, EC 6.3.4.5). Catalysed by argininosuccinate synthase: R3I39_09570.
3. N-(L-Arginino)succinate <=> L-Arginine + Fumarate. N-(L-Arginino)succinate <=> Fumarate + L-Arginine (R01086, EC 4.3.2.1). Catalysed by argininosuccinate lyase: argH (R3I39_09560).

GDP-Man biosynthesis, Fru-6P => GDP-Man (module M01000, complete in this genome):
1. D-Fructose 6-phosphate <=> D-Mannose 6-phosphate. D-Mannose 6-phosphate <=> D-Fructose 6-phosphate (R00772, EC 5.3.1.8). Catalysed by mannose-6-phosphate isomerase: manA (R3I39_04805).
2. D-Mannose 6-phosphate <=> D-Mannose 1-phosphate (R01818, EC 5.4.2.8). Catalysed by phosphomannomutase: R3I39_10730.
3. D-Mannose 1-phosphate <=> GDP-mannose. GTP + D-Mannose 1-phosphate <=> Diphosphate + GDP-mannose (R00885, EC 2.7.7.13). Catalysed by mannose-1-phosphate guanylyltransferase: R3I39_10800.

Cysteine biosynthesis, serine => cysteine (module M00021, complete in this genome):
1. L-Serine <=> O-Acetyl-L-serine. L-Serine + Acetyl-CoA <=> O-Acetyl-L-serine + CoA (R00586, EC 2.3.1.30). Catalysed by serine O-acetyltransferase: epsC (R3I39_10505).
2. O-Acetyl-L-serine + Hydrogen sulfide <=> L-Cysteine. O-Acetyl-L-serine + Hydrogen sulfide <=> L-Cysteine + Acetate (R00897, EC 2.5.1.47). Catalysed by cysteine synthase: cysK (R3I39_10500).

Phosphate acetyltransferase-acetate kinase pathway, acetyl-CoA => acetate (module M00579, complete in this genome):
1. Acetyl-CoA <=> Acetyl phosphate. Acetyl-CoA + Orthophosphate <=> CoA + Acetyl phosphate (R00230, EC 2.3.1.8). Catalysed by phosphate acetyltransferase: pta (R3I39_00005).
2. Acetyl phosphate <=> Acetate. ATP + Acetate <=> ADP + Acetyl phosphate (R00315, EC 2.7.2.1). Catalysed by acetate kinase: R3I39_00010.

Proline degradation, proline => glutamate (module M00970, complete in this genome):
1. L-Proline <=> (S)-1-Pyrroline-5-carboxylate. L-Proline + Quinone <=> (S)-1-Pyrroline-5-carboxylate + Hydroquinone (R01253, EC 1.5.5.2). Catalysed by RHH-type transcriptional regulator, proline utilization regulon repressor / proline dehydrogenase / delta 1-pyrroline-5-carboxylate dehydrogenase: R3I39_07545.
2. (S)-1-Pyrroline-5-carboxylate <=> L-Glutamate 5-semialdehyde. L-Glutamate 5-semialdehyde <=> (S)-1-Pyrroline-5-carboxylate + H2O (R03314). Non-enzymatic.
3. L-Glutamate 5-semialdehyde <=> L-Glutamate. L-Glutamate 5-semialdehyde + NADP+ + H2O <=> L-Glutamate + NADPH + H+ (R13148, EC 1.2.1.88). Catalysed by RHH-type transcriptional regulator, proline utilization regulon repressor / proline dehydrogenase / delta 1-pyrroline-5-carboxylate dehydrogenase: R3I39_07545.

Pentose phosphate pathway (Pentose phosphate cycle) (module M00004, partly present):
1. beta-D-Glucose 6-phosphate <=> D-Glucono-1,5-lactone 6-phosphate. beta-D-Glucose 6-phosphate + NADP+ <=> D-Glucono-1,5-lactone 6-phosphate + NADPH + H+ (R02736, EC 1.1.1.363, 1.1.1.49). Catalysed by glucose-6-phosphate 1-dehydrogenase: zwf (R3I39_08310). Alternatively: beta-D-Glucose 6-phosphate + NAD+ <=> D-Glucono-1,5-lactone 6-phosphate + NADH + H+ (R10907, EC 1.1.1.363). Catalysed by glucose-6-phosphate 1-dehydrogenase: zwf.
2. D-Glucono-1,5-lactone 6-phosphate <=> 6-Phospho-D-gluconate. Reaction R02035.
3. 6-Phospho-D-gluconate <=> D-Ribulose 5-phosphate. 6-Phospho-D-gluconate + NADP+ <=> D-Ribulose 5-phosphate + CO2 + NADPH + H+ (R01528, EC 1.1.1.44). Catalysed by 6-phosphogluconate dehydrogenase: gndA (R3I39_08315). Alternatively: 6-Phospho-D-gluconate + NAD+ <=> D-Ribulose 5-phosphate + CO2 + NADH + H+ (R10221, EC 1.1.1.343). Catalysed by 6-phosphogluconate dehydrogenase: gndA.
4. D-Ribulose 5-phosphate <=> D-Xylulose 5-phosphate. Reaction R01529 (rpe), as in step 4 of module M00007.
5. From the product of step 3: D-Ribulose 5-phosphate <=> D-Ribose 5-phosphate. Reaction R01056 (R3I39_00740, R3I39_10520), as in step 5 of module M00007.
6. D-Ribose 5-phosphate + D-Xylulose 5-phosphate <=> Sedoheptulose 7-phosphate + D-Glyceraldehyde 3-phosphate. Reaction R01641 (tkt), as in step 3 of module M00007.
7. Sedoheptulose 7-phosphate + D-Glyceraldehyde 3-phosphate <=> D-Erythrose 4-phosphate + D-Fructose 6-phosphate. Reaction R08575 (R3I39_11210), as in step 2 of module M00007.
8. D-Erythrose 4-phosphate + D-Xylulose 5-phosphate <=> D-Fructose 6-phosphate + D-Glyceraldehyde 3-phosphate. Reaction R01067 (tkt), as in step 1 of module M00007.
9. D-Fructose 6-phosphate <=> alpha-D-Glucose 6-phosphate. Reaction R13199 (pgi), as in step 2 of module M00001.
10. alpha-D-Glucose 6-phosphate <=> beta-D-Glucose 6-phosphate (R02739, EC 5.1.3.15, 5.3.1.9). Catalysed by glucose-6-phosphate 1-epimerase: R3I39_07920; glucose-6-phosphate isomerase: pgi.

Histidine biosynthesis, PRPP => histidine (module M00026, partly present):
1. 5-Phospho-alpha-D-ribose 1-diphosphate <=> 1-(5-Phospho-D-ribosyl)-ATP. 1-(5-Phospho-D-ribosyl)-ATP + Diphosphate <=> ATP + 5-Phospho-alpha-D-ribose 1-diphosphate (R01071, EC 2.4.2.17). Catalysed by ATP phosphoribosyltransferase: hisG (R3I39_08480).
2. 1-(5-Phospho-D-ribosyl)-ATP <=> Phosphoribosyl-AMP. 1-(5-Phospho-D-ribosyl)-ATP + H2O <=> Phosphoribosyl-AMP + Diphosphate (R04035, EC 3.6.1.31). Catalysed by phosphoribosyl-ATP pyrophosphohydrolase: R3I39_08475.
3. Phosphoribosyl-AMP <=> 5-(5-Phospho-D-ribosylaminoformimino)-1-(5-phosphoribosyl)-imidazole-4-carboxamide. Phosphoribosyl-AMP + H2O <=> 5-(5-Phospho-D-ribosylaminoformimino)-1-(5-phosphoribosyl)-imidazole-4-carboxamide (R04037, EC 3.5.4.19). Catalysed by phosphoribosyl-AMP cyclohydrolase: hisI (R3I39_08025).
4. 5-(5-Phospho-D-ribosylaminoformimino)-1-(5-phosphoribosyl)-imidazole-4-carboxamide <=> N-(5'-Phospho-D-1'-ribulosylformimino)-5-amino-1-(5''-phospho-D-ribosyl)-4-imidazolecarboxamide (R04640, EC 5.3.1.16). Catalysed by phosphoribosyl isomerase A: priA.
5. N-(5'-Phospho-D-1'-ribulosylformimino)-5-amino-1-(5''-phospho-D-ribosyl)-4-imidazolecarboxamide <=> D-erythro-1-(Imidazol-4-yl)glycerol 3-phosphate. N-(5'-Phospho-D-1'-ribulosylformimino)-5-amino-1-(5''-phospho-D-ribosyl)-4-imidazolecarboxamide + L-Glutamine <=> D-erythro-1-(Imidazol-4-yl)glycerol 3-phosphate + 1-(5'-Phosphoribosyl)-5-amino-4-imidazolecarboxamide + L-Glutamate (R04558, EC 4.3.2.10). Catalysed by imidazole glycerol-phosphate synthase subunit HisH: hisH (R3I39_09665).
6. D-erythro-1-(Imidazol-4-yl)glycerol 3-phosphate <=> 3-(Imidazol-4-yl)-2-oxopropyl phosphate. D-erythro-1-(Imidazol-4-yl)glycerol 3-phosphate <=> 3-(Imidazol-4-yl)-2-oxopropyl phosphate + H2O (R03457, EC 4.2.1.19). Catalysed by imidazoleglycerol-phosphate dehydratase: hisB (R3I39_09675).
7. 3-(Imidazol-4-yl)-2-oxopropyl phosphate <=> L-Histidinol phosphate. L-Histidinol phosphate + 2-Oxoglutarate <=> 3-(Imidazol-4-yl)-2-oxopropyl phosphate + L-Glutamate (R03243, EC 2.6.1.9). Catalysed by histidinol-phosphate aminotransferase: hisC (R3I39_03045), R3I39_09680.
8. L-Histidinol phosphate <=> L-Histidinol. L-Histidinol phosphate + H2O <=> L-Histidinol + Orthophosphate (R03013, EC 3.1.3.15). Catalysed by histidinol-phosphatase: hisN (R3I39_04970).
9. L-Histidinol <=> L-Histidinal. L-Histidinol + NAD+ <=> L-Histidinal + NADH + H+ (R03012, EC 1.1.1.23). Catalysed by histidinol dehydrogenase: hisD (R3I39_09710).
10. L-Histidinal <=> L-Histidine. L-Histidinal + H2O + NAD+ <=> L-Histidine + NADH + H+ (R01163, EC 1.1.1.23). Catalysed by histidinol dehydrogenase: hisD.

Heme biosynthesis, plants and bacteria, glutamate => heme (module M00121, partly present):
1. L-Glutamate <=> L-Glutamyl-tRNA(Glu). tRNA(Glu) + L-Glutamate + ATP <=> L-Glutamyl-tRNA(Glu) + Diphosphate + AMP (R05578, EC 6.1.1.17). Catalysed by glutamyl-tRNA synthetase: gltX (R3I39_06795).
2. L-Glutamyl-tRNA(Glu) <=> (S)-4-Amino-5-oxopentanoate. L-Glutamyl-tRNA(Glu) + NADPH + H+ <=> (S)-4-Amino-5-oxopentanoate + tRNA(Glu) + NADP+ (R04109, EC 1.2.1.70). Catalysed by glutamyl-tRNA reductase: R3I39_02125.
3. (S)-4-Amino-5-oxopentanoate <=> 5-Aminolevulinate. 5-Aminolevulinate <=> (S)-4-Amino-5-oxopentanoate (R02272, EC 5.4.3.8). Catalysed by glutamate-1-semialdehyde 2,1-aminomutase: R3I39_02155.
4. 5-Aminolevulinate <=> Porphobilinogen. 2 5-Aminolevulinate <=> Porphobilinogen + 2 H2O (R00036, EC 4.2.1.24). Catalysed by porphobilinogen synthase: hemB (R3I39_02150).
5. Porphobilinogen <=> Hydroxymethylbilane. 4 Porphobilinogen + H2O <=> Hydroxymethylbilane + 4 Ammonia (R00084, EC 2.5.1.61). Catalysed by hydroxymethylbilane synthase: hemC (R3I39_02140).
6. Hydroxymethylbilane <=> Uroporphyrinogen III. Hydroxymethylbilane <=> Uroporphyrinogen III + H2O (R03165, EC 4.2.1.75). Catalysed by uroporphyrinogen III methyltransferase / synthase: R3I39_02145.
7. Uroporphyrinogen III <=> Coproporphyrinogen III. Uroporphyrinogen III <=> Coproporphyrinogen III + 4 CO2 (R03197, EC 4.1.1.37). Catalysed by uroporphyrinogen decarboxylase: R3I39_02130.
8. Coproporphyrinogen III <=> Protoporphyrinogen IX. Reaction R03220 or R06895.
9. Protoporphyrinogen IX <=> Protoporphyrin. Protoporphyrinogen IX + 3 Oxygen <=> Protoporphyrin + 3 Hydrogen peroxide (R03222, EC 1.3.3.4). Catalysed by protoporphyrinogen/coproporphyrinogen III oxidase: R3I39_02135. Alternatively: Protoporphyrinogen IX + 3 Quinone <=> Protoporphyrin + 3 Hydroquinone (R09489, EC 1.3.5.3). Catalysed by menaquinone-dependent protoporphyrinogen oxidase: R3I39_09600.
10. Protoporphyrin <=> Heme. Protoporphyrin + Fe2+ <=> Heme + 2 H+ (R00310, EC 4.98.1.1). Catalysed by protoporphyrin/coproporphyrin ferrochelatase: R3I39_02120.

Tetrahydrofolate biosynthesis, GTP => THF (module M00126, partly present):
1. GTP <=> Formamidopyrimidine nucleoside triphosphate. GTP + H2O <=> Formamidopyrimidine nucleoside triphosphate (R00428, EC 3.5.4.16). Catalysed by GTP cyclohydrolase IA: folE (R3I39_00890).
2. Formamidopyrimidine nucleoside triphosphate <=> 2,5-Diaminopyrimidine nucleoside triphosphate. Formamidopyrimidine nucleoside triphosphate + H2O <=> 2,5-Diaminopyrimidine nucleoside triphosphate + Formate (R05046, EC 3.5.4.16). Catalysed by GTP cyclohydrolase IA: folE.
3. 2,5-Diaminopyrimidine nucleoside triphosphate <=> 2,5-Diamino-6-(5'-triphosphoryl-3',4'-trihydroxy-2'-oxopentyl)-amino-4-oxopyrimidine (R05048, EC 3.5.4.16). Catalysed by GTP cyclohydrolase IA: folE.
4. 2,5-Diamino-6-(5'-triphosphoryl-3',4'-trihydroxy-2'-oxopentyl)-amino-4-oxopyrimidine <=> 7,8-Dihydroneopterin 3'-triphosphate. 7,8-Dihydroneopterin 3'-triphosphate + H2O <=> 2,5-Diamino-6-(5'-triphosphoryl-3',4'-trihydroxy-2'-oxopentyl)-amino-4-oxopyrimidine (R04639, EC 3.5.4.16). Catalysed by GTP cyclohydrolase IA: folE.
5. 7,8-Dihydroneopterin 3'-triphosphate <=> Dihydroneopterin phosphate. Reaction R04638.
6. Dihydroneopterin phosphate <=> 7,8-Dihydroneopterin. Reaction R04621.
7. 7,8-Dihydroneopterin <=> 6-(Hydroxymethyl)-7,8-dihydropterin. Reaction R03504.
8. 6-(Hydroxymethyl)-7,8-dihydropterin <=> 6-Hydroxymethyl-7,8-dihydropterin diphosphate. Reaction R03503.
9. From the product of step 7: 6-(Hydroxymethyl)-7,8-dihydropterin <=> Dihydropteroate. 6-(Hydroxymethyl)-7,8-dihydropterin + 4-Aminobenzoate <=> Dihydropteroate + H2O (R03066, EC 2.5.1.15). Catalysed by dihydropteroate synthase: folP (R3I39_00880).
10. From the product of step 8: 6-Hydroxymethyl-7,8-dihydropterin diphosphate <=> Dihydropteroate. 6-Hydroxymethyl-7,8-dihydropterin diphosphate + 4-Aminobenzoate <=> Diphosphate + Dihydropteroate (R03067, EC 2.5.1.15). Catalysed by dihydropteroate synthase: folP.
11. Dihydropteroate <=> Dihydrofolate. ATP + Dihydropteroate + L-Glutamate <=> ADP + Orthophosphate + Dihydrofolate (R02237, EC 6.3.2.12, 6.3.2.17). Catalysed by dihydrofolate synthase / folylpolyglutamate synthase: R3I39_10305.
12. Dihydrofolate <=> Tetrahydrofolate. Tetrahydrofolate + NAD+ <=> Dihydrofolate + NADH + H+ (R00936, EC 1.5.1.3). Catalysed by dihydrofolate reductase: R3I39_06165. Alternatively: Tetrahydrofolate + NADP+ <=> Dihydrofolate + NADPH + H+ (R00939, EC 1.5.1.3). Catalysed by dihydrofolate reductase: R3I39_06165.

Lysine biosynthesis, succinyl-DAP pathway, aspartate => lysine (module M00016, partly present):
1. L-Aspartate <=> 4-Phospho-L-aspartate. Reaction R00480 (R3I39_02210), as in step 1 of module M00017.
2. 4-Phospho-L-aspartate <=> L-Aspartate 4-semialdehyde. Reaction R02291 (R3I39_02205), as in step 2 of module M00017.
3. L-Aspartate 4-semialdehyde <=> (2S,4S)-4-Hydroxy-2,3,4,5-tetrahydrodipicolinate. Reaction R10147 (R3I39_04085, R3I39_06535, dapA), as in step 3 of module M00526.
4. (2S,4S)-4-Hydroxy-2,3,4,5-tetrahydrodipicolinate <=> 2,3,4,5-Tetrahydrodipicolinate. Reaction R04198 (dapB), as in step 4 of module M00526. Alternatively: Reaction R04199 (dapB), as in step 4 of module M00526.
5. 2,3,4,5-Tetrahydrodipicolinate <=> N-Succinyl-2-L-amino-6-oxoheptanedioate. Succinyl-CoA + 2,3,4,5-Tetrahydrodipicolinate + H2O <=> CoA + N-Succinyl-2-L-amino-6-oxoheptanedioate (R04365, EC 2.3.1.117). Catalysed by 2,3,4,5-tetrahydropyridine-2,6-dicarboxylate N-succinyltransferase: dapD (R3I39_04255).
6. N-Succinyl-2-L-amino-6-oxoheptanedioate <=> N-Succinyl-LL-2,6-diaminoheptanedioate. N-Succinyl-LL-2,6-diaminoheptanedioate + 2-Oxoglutarate <=> N-Succinyl-2-L-amino-6-oxoheptanedioate + L-Glutamate (R04475, EC 2.6.1.17). Catalysed by acetylornithine/N-succinyldiaminopimelate aminotransferase: R3I39_09580.
7. N-Succinyl-LL-2,6-diaminoheptanedioate <=> LL-2,6-Diaminoheptanedioate. Reaction R02734.
8. LL-2,6-Diaminoheptanedioate <=> meso-2,6-Diaminoheptanedioate (R02735, EC 5.1.1.7). Catalysed by diaminopimelate epimerase: R3I39_06985.
9. meso-2,6-Diaminoheptanedioate <=> L-Lysine. Reaction R00451 (lysA), as in step 7 of module M00526.

Gluconeogenesis, oxaloacetate => fructose-6P (module M00003, partly present):
1. Oxaloacetate <=> Phosphoenolpyruvate. GTP + Oxaloacetate <=> GDP + Phosphoenolpyruvate + CO2 (R00431, EC 4.1.1.32). Catalysed by phosphoenolpyruvate carboxykinase (GTP): R3I39_01485. Alternatively: ITP + Oxaloacetate <=> IDP + Phosphoenolpyruvate + CO2 (R00726, EC 4.1.1.32). Catalysed by phosphoenolpyruvate carboxykinase (GTP): R3I39_01485.
2. Phosphoenolpyruvate <=> 2-Phospho-D-glycerate. Reaction R00658 (eno), as in step 9 of module M00001.
3. 2-Phospho-D-glycerate <=> 3-Phospho-D-glycerate. Reaction R01518 (R3I39_01905), as in step 8 of module M00001.
4. 3-Phospho-D-glycerate <=> 3-Phospho-D-glyceroyl phosphate. Reaction R01512 (R3I39_08190), as in step 7 of module M00001.
5. 3-Phospho-D-glyceroyl phosphate <=> D-Glyceraldehyde 3-phosphate. Reaction R01061 (gap), as in step 6 of module M00001.
6. D-Glyceraldehyde 3-phosphate <=> Glycerone phosphate. Reaction R01015 (R3I39_00715, tpiA), as in step 5 of module M00001.
7. Glycerone phosphate + D-Glyceraldehyde 3-phosphate <=> D-Fructose 1,6-bisphosphate. Reaction R01068 (fbaA), as in step 4 of module M00001.
8. D-Fructose 1,6-bisphosphate <=> D-Fructose 6-phosphate. Reaction R00762.

C5 isoprenoid biosynthesis, non-mevalonate pathway (module M00096, partly present):
1. D-Glyceraldehyde 3-phosphate + Pyruvate <=> 1-Deoxy-D-xylulose 5-phosphate. Pyruvate + D-Glyceraldehyde 3-phosphate <=> 1-Deoxy-D-xylulose 5-phosphate + CO2 (R05636, EC 2.2.1.7). Catalysed by 1-deoxy-D-xylulose-5-phosphate synthase: dxs (R3I39_08920).
2. 1-Deoxy-D-xylulose 5-phosphate <=> 2-C-Methyl-D-erythritol 4-phosphate. 2-C-Methyl-D-erythritol 4-phosphate + NADP+ <=> 1-Deoxy-D-xylulose 5-phosphate + NADPH + H+ (R05688, EC 1.1.1.267). Catalysed by 1-deoxy-D-xylulose-5-phosphate reductoisomerase: dxr (R3I39_10085).
3. 2-C-Methyl-D-erythritol 4-phosphate <=> 4-(Cytidine 5'-diphospho)-2-C-methyl-D-erythritol. 2-C-Methyl-D-erythritol 4-phosphate + CTP <=> 4-(Cytidine 5'-diphospho)-2-C-methyl-D-erythritol + Diphosphate (R05633, EC 2.7.7.60). Catalysed by 2-C-methyl-D-erythritol 4-phosphate cytidylyltransferase: R3I39_01880.
4. 4-(Cytidine 5'-diphospho)-2-C-methyl-D-erythritol <=> 2-Phospho-4-(cytidine 5'-diphospho)-2-C-methyl-D-erythritol. 4-(Cytidine 5'-diphospho)-2-C-methyl-D-erythritol + ATP <=> 2-Phospho-4-(cytidine 5'-diphospho)-2-C-methyl-D-erythritol + ADP (R05634, EC 2.7.1.148). Catalysed by 4-diphosphocytidyl-2-C-methyl-D-erythritol kinase: R3I39_03775.
5. 2-Phospho-4-(cytidine 5'-diphospho)-2-C-methyl-D-erythritol <=> 2-C-Methyl-D-erythritol 2,4-cyclodiphosphate. 2-Phospho-4-(cytidine 5'-diphospho)-2-C-methyl-D-erythritol <=> 2-C-Methyl-D-erythritol 2,4-cyclodiphosphate + CMP (R05637, EC 4.6.1.12). Catalysed by 2-C-methyl-D-erythritol 2,4-cyclodiphosphate synthase: ispF (R3I39_03465).
6. 2-C-Methyl-D-erythritol 2,4-cyclodiphosphate <=> 1-Hydroxy-2-methyl-2-butenyl 4-diphosphate. 2-C-Methyl-D-erythritol 2,4-cyclodiphosphate + 2 Reduced ferredoxin <=> 1-Hydroxy-2-methyl-2-butenyl 4-diphosphate + H2O + 2 Oxidized ferredoxin (R08689, EC 1.17.7.1). Catalysed by (E)-4-hydroxy-3-methylbut-2-enyl-diphosphate synthase: ispG (R3I39_10065). Alternatively: 1-Hydroxy-2-methyl-2-butenyl 4-diphosphate + H2O + Oxidized flavodoxin <=> 2-C-Methyl-D-erythritol 2,4-cyclodiphosphate + Reduced flavodoxin (R10859, EC 1.17.7.3). Catalysed by (E)-4-hydroxy-3-methylbut-2-enyl-diphosphate synthase: ispG.
7. 1-Hydroxy-2-methyl-2-butenyl 4-diphosphate <=> Isopentenyl diphosphate. 1-Hydroxy-2-methyl-2-butenyl 4-diphosphate + 2 Reduced ferredoxin + 2 H+ <=> Isopentenyl diphosphate + 2 Oxidized ferredoxin + H2O (R05884, EC 1.17.7.4). Catalysed by 4-hydroxy-3-methylbut-2-en-1-yl diphosphate reductase: R3I39_04015.
8. Isopentenyl diphosphate <=> Dimethylallyl diphosphate. Reaction R01123.

Heme biosynthesis, bacteria, glutamyl-tRNA => coproporphyrin III => heme (module M00926, partly present):
1. L-Glutamyl-tRNA(Glu) <=> (S)-4-Amino-5-oxopentanoate. Reaction R04109 (R3I39_02125), as in step 2 of module M00121.
2. (S)-4-Amino-5-oxopentanoate <=> 5-Aminolevulinate. Reaction R02272 (R3I39_02155), as in step 3 of module M00121.
3. 5-Aminolevulinate <=> Porphobilinogen. Reaction R00036 (hemB), as in step 4 of module M00121.
4. Porphobilinogen <=> Hydroxymethylbilane. Reaction R00084 (hemC), as in step 5 of module M00121.
5. Hydroxymethylbilane <=> Uroporphyrinogen III. Reaction R03165 (R3I39_02145), as in step 6 of module M00121.
6. Uroporphyrinogen III <=> Coproporphyrinogen III. Reaction R03197 (R3I39_02130), as in step 7 of module M00121.
7. Coproporphyrinogen III <=> Coproporphyrin III. Coproporphyrinogen III + 3 Oxygen <=> Coproporphyrin III + 3 Hydrogen peroxide (R04178, EC 1.3.3.15). Catalysed by protoporphyrinogen/coproporphyrinogen III oxidase: R3I39_02135.
8. Coproporphyrin III <=> Fe-coproporphyrin III. Fe-coproporphyrin III + 2 H+ <=> Coproporphyrin III + Fe2+ (R11329, EC 4.99.1.9). Catalysed by protoporphyrin/coproporphyrin ferrochelatase: R3I39_02120.
9. Fe-coproporphyrin III <=> Heme. Reaction R11522.

Menaquinone biosynthesis, chorismate (+ polyprenyl-PP) => menaquinol (module M00116, partly present):
1. Chorismate <=> Isochorismate (R01717, EC 5.4.4.2). Catalysed by menaquinone-specific isochorismate synthase: R3I39_04355.
2. Isochorismate <=> 2-Succinyl-5-enolpyruvyl-6-hydroxy-3-cyclohexene-1-carboxylate. Isochorismate + 2-Oxoglutarate <=> 2-Succinyl-5-enolpyruvyl-6-hydroxy-3-cyclohexene-1-carboxylate + CO2 (R08165, EC 2.2.1.9). Catalysed by 2-succinyl-5-enolpyruvyl-6-hydroxy-3-cyclohexene-1-carboxylate synthase: menD (R3I39_04345).
3. 2-Succinyl-5-enolpyruvyl-6-hydroxy-3-cyclohexene-1-carboxylate <=> (1R,6R)-6-Hydroxy-2-succinylcyclohexa-2,4-diene-1-carboxylate. Reaction R08166.
4. (1R,6R)-6-Hydroxy-2-succinylcyclohexa-2,4-diene-1-carboxylate <=> 2-Succinylbenzoate. 2-Succinylbenzoate + H2O <=> (1R,6R)-6-Hydroxy-2-succinylcyclohexa-2,4-diene-1-carboxylate (R04031, EC 4.2.1.113). Catalysed by o-succinylbenzoate synthase: R3I39_04340.
5. 2-Succinylbenzoate <=> 2-Succinylbenzoyl-CoA. ATP + 2-Succinylbenzoate + CoA <=> AMP + Diphosphate + 2-Succinylbenzoyl-CoA (R04030, EC 6.2.1.26). Catalysed by o-succinylbenzoate---CoA ligase: R3I39_04275.
6. 2-Succinylbenzoyl-CoA <=> 1,4-Dihydroxy-2-naphthoyl-CoA. 2-Succinylbenzoyl-CoA <=> 1,4-Dihydroxy-2-naphthoyl-CoA + H2O (R07263, EC 4.1.3.36). Catalysed by naphthoate synthase: R3I39_04290.
7. 1,4-Dihydroxy-2-naphthoyl-CoA <=> 1,4-Dihydroxy-2-naphthoate. Reaction R07262.
8. 1,4-Dihydroxy-2-naphthoate + all-trans-Polyprenyl diphosphate <=> Demethylmenaquinol. all-trans-Polyprenyl diphosphate + 1,4-Dihydroxy-2-naphthoate <=> Demethylmenaquinol + Diphosphate + CO2 (R10757, EC 2.5.1.74). Catalysed by 1,4-dihydroxy-2-naphthoate polyprenyltransferase: R3I39_04280.
9. Demethylmenaquinol <=> Menaquinol. Demethylmenaquinol + S-Adenosyl-L-methionine <=> Menaquinol + S-Adenosyl-L-homocysteine (R09736, EC 2.1.1.163). Catalysed by demethylmenaquinone methyltransferase / 2-methoxy-6-polyprenyl-1,4-benzoquinol methylase: R3I39_04360.

Shikimate pathway, phosphoenolpyruvate + erythrose-4P => chorismate (module M00022, partly present):
1. Phosphoenolpyruvate + D-Erythrose 4-phosphate <=> 2-Dehydro-3-deoxy-D-arabino-heptonate 7-phosphate. Phosphoenolpyruvate + D-Erythrose 4-phosphate + H2O <=> 2-Dehydro-3-deoxy-D-arabino-heptonate 7-phosphate + Orthophosphate (R01826, EC 2.5.1.54). Catalysed by 3-deoxy-7-phosphoheptulonate synthase: R3I39_07750.
